AGORA2 Streptococcus pneumoniae 2070531: Transport, extracellular
Organism: Streptococcus pneumoniae 2070531
142 reactions and 120 genes.

1. 4-aminobenzoic acid transport via proton symport (4ABZt2)
   4-Aminobenzoate [extracellular space] + H+ [extracellular space] => 4-Aminobenzoate [cytosol] + H+ [cytosol]

2. Acetaldehyde Reversible Transport (ACALDt)
   Acetaldehyde [extracellular space] <=> Acetaldehyde [cytosol]

3. N-acetylglucosamine transport via proton symport irreversible (ACGAMt2)
   N-acetyl-D-glucosamine [extracellular space] + H+ [extracellular space] => N-acetyl-D-glucosamine [cytosol] + H+ [cytosol]

4. N-Acetyl-D-glucosamine transport via PEP:Pyr PTS (ACGApts), EC 2.7.1.69
   N-acetyl-D-glucosamine [extracellular space] + Phosphoenolpyruvate [cytosol] => N-acetyl-D-glucosamine 6-phosphate(2-) [cytosol] + Pyruvate [cytosol]
   Genes: AMCSP14_RS10335 and AMCSP14_RS10335 and unknown gene and (AMCSP14_RS12805 or AMCSP14_RS14195)

5. N-acetylneuraminic acid uptake via ABC transporter (ACNAMabc)
   N-acetylneuraminate [extracellular space] + ATP [cytosol] + H2O [cytosol] => N-acetylneuraminate [cytosol] + ADP [cytosol] + H+ [cytosol] + phosphate [cytosol]

6. acetate transporter (ACtr)
   Acetate [extracellular space] <=> Acetate [cytosol]

7. adenine transport in via proton symport (ADEt2)
   Adenine [extracellular space] + H+ [extracellular space] => Adenine [cytosol] + H+ [cytosol]

8. L-alanyl-L-aspartate transport via ABC system (ALAASPabc)
   L-alanyl-L-aspartate [extracellular space] + ATP [cytosol] + H2O [cytosol] => ADP [cytosol] + L-alanyl-L-aspartate [cytosol] + H+ [cytosol] + phosphate [cytosol]
   Genes: AMCSP14_RS11260 or AMCSP14_RS11270 or AMCSP14_RS11265 or (AMCSP14_RS05090 or AMCSP14_RS08190 or AMCSP14_RS11280 or AMCSP14_RS07010 or AMCSP14_RS14705)

9. L-alanyl-L-glutamine transport via ABC system (ALAGLNabc)
   L-alanyl-L-glutamine [extracellular space] + ATP [cytosol] + H2O [cytosol] => ADP [cytosol] + L-alanyl-L-glutamine [cytosol] + H+ [cytosol] + phosphate [cytosol]
   Genes: AMCSP14_RS11260 or AMCSP14_RS11270 or AMCSP14_RS11265 or (AMCSP14_RS08190 or AMCSP14_RS05090 or AMCSP14_RS11280 or AMCSP14_RS07010 or AMCSP14_RS14705)

10. L-alanyl-L-glutamate transport via ABC system (ALAGLUabc)
   L-alanyl-L-glutamate [extracellular space] + ATP [cytosol] + H2O [cytosol] => ADP [cytosol] + L-alanyl-L-glutamate [cytosol] + H+ [cytosol] + phosphate [cytosol]
   Genes: AMCSP14_RS11260 or AMCSP14_RS11270 or AMCSP14_RS11265 or (AMCSP14_RS08190 or AMCSP14_RS05090 or AMCSP14_RS14705 or AMCSP14_RS07010 or AMCSP14_RS11280)

11. L-alanylglycine transport via ABC system (ALAGLYabc)
   L-alanylglycine [extracellular space] + ATP [cytosol] + H2O [cytosol] => ADP [cytosol] + L-alanylglycine [cytosol] + H+ [cytosol] + phosphate [cytosol]
   Genes: AMCSP14_RS11260 or AMCSP14_RS11270 or AMCSP14_RS11265 or (AMCSP14_RS07010 or AMCSP14_RS14705 or AMCSP14_RS11280 or AMCSP14_RS05090 or AMCSP14_RS08190)

12. L-alanyl-L-histidine transport via ABC system (ALAHISabc)
   L-alanyl-L-histidine [extracellular space] + ATP [cytosol] + H2O [cytosol] => ADP [cytosol] + L-alanyl-L-histidine [cytosol] + H+ [cytosol] + phosphate [cytosol]
   Genes: AMCSP14_RS11260 or AMCSP14_RS11270 or AMCSP14_RS11265 or (AMCSP14_RS07010 or AMCSP14_RS14705 or AMCSP14_RS11280 or AMCSP14_RS05090 or AMCSP14_RS08190)

13. L-alanyl-L-leucine transport via ABC system (ALALEUabc)
   L-alanyl-L-leucine [extracellular space] + ATP [cytosol] + H2O [cytosol] => ADP [cytosol] + L-alanyl-L-leucine [cytosol] + H+ [cytosol] + phosphate [cytosol]
   Genes: AMCSP14_RS11260 or AMCSP14_RS11270 or AMCSP14_RS11265 or (AMCSP14_RS05090 or AMCSP14_RS08190 or AMCSP14_RS11280 or AMCSP14_RS14705 or AMCSP14_RS07010)

14. L-alanyl-L-threonine transport via ABC system (ALATHRabc)
   L-alanyl-L-threonine [extracellular space] + ATP [cytosol] + H2O [cytosol] => ADP [cytosol] + L-alanyl-L-threonine [cytosol] + H+ [cytosol] + phosphate [cytosol]
   Genes: AMCSP14_RS11260 or AMCSP14_RS11270 or AMCSP14_RS11265 or (AMCSP14_RS11280 or AMCSP14_RS14705 or AMCSP14_RS07010 or AMCSP14_RS08190 or AMCSP14_RS05090)

15. L-Alanine Reversible Transport via Proton Symport (ALAt2r)
   L-alanine [extracellular space] + H+ [extracellular space] <=> L-alanine [cytosol] + H+ [cytosol]

16. arbutin transport via PEP:Pyr PTS (ARBTpts)
   Arbutin [extracellular space] + Phosphoenolpyruvate [cytosol] => Arbutin 6-phosphate [cytosol] + Pyruvate [cytosol]
   Genes: AMCSP14_RS05970 and AMCSP14_RS05970 and (AMCSP14_RS12805 or AMCSP14_RS14195) and unknown gene and AMCSP14_RS05970

17. L-arabinose transport via ABC system (ARBabc), EC 3.6.3.17
   L-arabinose [extracellular space] + ATP [cytosol] + H2O [cytosol] => ADP [cytosol] + L-arabinose [cytosol] + H+ [cytosol] + phosphate [cytosol]
   Genes: ((AMCSP14_RS11300 or AMCSP14_RS10810) and (AMCSP14_RS03860 or AMCSP14_RS11305) and AMCSP14_RS11310) or AMCSP14_RS07920

18. L-arginine transport via ABC system (ARGabc), EC 3.6.3.21
   L-arginine [extracellular space] + ATP [cytosol] + H2O [cytosol] => ADP [cytosol] + L-arginine [cytosol] + H+ [cytosol] + phosphate [cytosol]
   Genes: 914142.3.410_30.peg or 914142.3.894_30.peg

19. Y+Lat2 Utilized Transport (r1667)
   L-arginine [extracellular space] + Ornithine [cytosol] <=> L-arginine [cytosol] + Ornithine [extracellular space]
   Genes: 914142.3.2022.peg

20. L arginine transport in via proton symport (ARGt2)
   L-arginine [extracellular space] + H+ [extracellular space] => L-arginine [cytosol] + H+ [cytosol]

21. L-asparagine reversible transport via proton symport (ASNt2r)
   L-asparagine [extracellular space] + H+ [extracellular space] <=> L-asparagine [cytosol] + H+ [cytosol]

22. L-aspartate reversible transport via proton symport (ASPt2r)
   L-aspartate [extracellular space] + H+ [extracellular space] <=> L-aspartate [cytosol] + H+ [cytosol]

23. Calcium transport via proton antiport, irreversible (CAt4i)
   calcium(2+) [extracellular space] + H+ [cytosol] => calcium(2+) [cytosol] + H+ [extracellular space]

24. cadmium transport out via ABC system (CD2abc1), EC 3.6.3.3, 3.6.3.46
   ATP [cytosol] + Cadmium [cytosol] + H2O [cytosol] => ADP [cytosol] + Cadmium [extracellular space] + H+ [cytosol] + phosphate [cytosol]
   Genes: AMCSP14_RS06595 or AMCSP14_RS12975

25. cadmium transport out via antiport, reversible (CD2t6r)
   Cadmium [cytosol] + H+ [extracellular space] + potassium [extracellular space] <=> Cadmium [extracellular space] + H+ [cytosol] + potassium [cytosol]
   Genes: AMCSP14_RS11110

26. potassium transport via uniport reversible (facilitated diffusion) (Kt1r)
   potassium [extracellular space] <=> potassium [cytosol]

27. potassium proton antiporter irreversible (Kt3)
   H+ [extracellular space] + potassium [cytosol] => H+ [cytosol] + potassium [extracellular space]
   Genes: (AMCSP14_RS03805 or AMCSP14_RS05555) or (AMCSP14_RS05560 or AMCSP14_RS03810)

28. Zinc transport out via antiport (ZN2t4)
   H+ [extracellular space] + potassium [extracellular space] + Zinc [cytosol] <=> H+ [cytosol] + potassium [cytosol] + Zinc [extracellular space]
   Genes: AMCSP14_RS11110

29. zinc transport via ABC system (ZNabc), EC 3.6.3.5
   ATP [cytosol] + H2O [cytosol] + Zinc [extracellular space] => ADP [cytosol] + H+ [cytosol] + phosphate [cytosol] + Zinc [cytosol]
   Genes: AMCSP14_RS13315 and unknown gene and AMCSP14_RS13310

30. cellobiose transport via PEPPyr PTS (CELBpts)
   cellobiose [extracellular space] + Phosphoenolpyruvate [cytosol] => 6-Phospho-beta-D-glucosyl-(1,4)-D-glucose [cytosol] + Pyruvate [cytosol]
   Genes: ((AMCSP14_RS11970 or AMCSP14_RS04600 or AMCSP14_RS10875) and (AMCSP14_RS05530 or AMCSP14_RS10890 or AMCSP14_RS11960 or AMCSP14_RS04610 or AMCSP14_RS10870)) or (AMCSP14_RS11965 or AMCSP14_RS10880 or AMCSP14_RS04605)

31. L-cysteinylglycine transport via ABC system (CGLYabc)
   ATP [cytosol] + L-cysteinylglycine [extracellular space] + H2O [cytosol] => ADP [cytosol] + L-cysteinylglycine [cytosol] + H+ [cytosol] + phosphate [cytosol]
   Genes: AMCSP14_RS11260 or AMCSP14_RS11270 or AMCSP14_RS11265 or (AMCSP14_RS14705 or AMCSP14_RS07010 or AMCSP14_RS11280 or AMCSP14_RS08190 or AMCSP14_RS05090)

32. CO2 Transporter via Diffusion (CO2t)
   CO2 [extracellular space] <=> CO2 [cytosol]

33. cobalt transport in/out via permease (no H+) (COBALTt5)
   Co2+ [cytosol] <=> Co2+ [extracellular space]
   Genes: AMCSP14_RS10670 or AMCSP14_RS04305

34. L-cysteine transport via ABC system (CYSabc), EC 3.6.3.21
   ATP [cytosol] + L-cysteine [extracellular space] + H2O [cytosol] => ADP [cytosol] + L-cysteine [cytosol] + H+ [cytosol] + phosphate [cytosol]
   Genes: 914142.3.1316_20.peg or 914142.3.148_19.peg or 914142.3.566_19.peg

35. M-diaminopimelic acid ABC transport (DAPabc)
   meso-2,6-Diaminoheptanedioate [extracellular space] + ATP [cytosol] + H2O [cytosol] => meso-2,6-Diaminoheptanedioate [cytosol] + ADP [cytosol] + H+ [cytosol] + phosphate [cytosol]

36. Gemcitabine (2,2-difluorodeoxycytidine) Purine nucleoside ABC transporter (DFDCYTDabc)
   ATP [cytosol] + Gemcitabine [extracellular space] + H2O [cytosol] => ADP [cytosol] + Gemcitabine [cytosol] + H+ [cytosol] + phosphate [cytosol]
   Genes: 914142.3.916_22.peg or 914142.3.917_23.peg or 914142.3.918_24.peg or 914142.3.919_25.peg

37. 2,2-Difluorodeoxyuridine export (DFDURIte)
   2,2-Difluorodeoxyuridine [cytosol] => 2,2-Difluorodeoxyuridine [extracellular space]
   Genes: 914142.3.916_22.peg or 914142.3.917_23.peg or 914142.3.918_24.peg or 914142.3.919_25.peg

38. ethanol reversible transport via proton symport (ETOHt2r)
   Ethanol [extracellular space] + H+ [extracellular space] <=> Ethanol [cytosol] + H+ [cytosol]

39. iron (II) transport via ABC system (FE2abc)
   ATP [cytosol] + Fe2+ [extracellular space] + H2O [cytosol] => ADP [cytosol] + Fe2+ [cytosol] + H+ [cytosol] + phosphate [cytosol]

40. iron (III) transport via ABC system (FE3abc), EC 3.6.3.30
   ATP [cytosol] + Fe3+ [extracellular space] + H2O [cytosol] => ADP [cytosol] + Fe3+ [cytosol] + H+ [cytosol] + phosphate [cytosol]

41. Folate Transport by ABCa11 (FOLABCCte)
   ATP [cytosol] + Folate [cytosol] + H2O [cytosol] => ADP [cytosol] + Folate [extracellular space] + H+ [cytosol] + phosphate [cytosol]
   Genes: 914142.3.2092_27.peg or 914142.3.2093_27.peg

42. formate transport via diffusion (FORt)
   Formate [extracellular space] <=> Formate [cytosol]

43. D-fructose transport via PEP:Pyr PTS (FRUpts)
   D-Fructose [extracellular space] + Phosphoenolpyruvate [cytosol] => D-Fructose 1-phosphate [cytosol] + Pyruvate [cytosol]
   Genes: unknown gene and (AMCSP14_RS12805 or AMCSP14_RS14195) and AMCSP14_RS07125 and AMCSP14_RS07125 and AMCSP14_RS07125

44. Transport of D-Fructose via Uniport (FRUt1r)
   D-Fructose [extracellular space] <=> D-Fructose [cytosol]

45. Galactitol transport via PEP:Pyr PTS (GALTpts)
   galactitol [extracellular space] + Phosphoenolpyruvate [cytosol] => Galactitol 1-phosphate [cytosol] + Pyruvate [cytosol]
   Genes: (AMCSP14_RS14195 or AMCSP14_RS12805) and unknown genes

46. D-galactose transport via ABC system (GALabc), EC 3.6.3.17
   ATP [cytosol] + D-Galactose [extracellular space] + H2O [cytosol] => ADP [cytosol] + D-Galactose [cytosol] + H+ [cytosol] + phosphate [cytosol]

47. D-glucosamine transport via PEP:Pyr PTS (GAMpts)
   D-Glucosamine [extracellular space] + Phosphoenolpyruvate [cytosol] => D-Glucosamine 6-phosphate [cytosol] + Pyruvate [cytosol]
   Genes: (AMCSP14_RS12805 or AMCSP14_RS14195) and unknown gene

48. Glycoaldehydye reversible transport (GCALDt)
   glycolaldehyde [extracellular space] <=> glycolaldehyde [cytosol]

49. glucuronate transport in via proton symport (GLCURt2r)
   D-glucuronate [extracellular space] + H+ [extracellular space] <=> D-glucuronate [cytosol] + H+ [cytosol]

50. D-glucose transport via ABC system (GLCabc), EC 3.6.3.17
   ATP [cytosol] + D-glucose [extracellular space] + H2O [cytosol] => ADP [cytosol] + D-glucose [cytosol] + H+ [cytosol] + phosphate [cytosol]
   Genes: ((AMCSP14_RS10810 or AMCSP14_RS11300) and (AMCSP14_RS11305 or AMCSP14_RS03860) and AMCSP14_RS11310) or AMCSP14_RS07920

51. D-glucose transport via PEP:Pyr PTS (GLCpts)
   D-glucose [extracellular space] + Phosphoenolpyruvate [cytosol] => D-Glucose 6-phosphate [cytosol] + Pyruvate [cytosol]
   Genes: (unknown gene and (AMCSP14_RS14195 or AMCSP14_RS12805) and unknown genes or (AMCSP14_RS06730 and AMCSP14_RS06730)

52. L-glutamate transport via proton symport, reversible (GLUt2r)
   L-glutamate [extracellular space] + H+ [extracellular space] <=> L-glutamate [cytosol] + H+ [cytosol]

53. Glycyl-L-asparagine transport via ABC system (GLYASNabc)
   ATP [cytosol] + Glycyl-L-asparagine [extracellular space] + H2O [cytosol] => ADP [cytosol] + Glycyl-L-asparagine [cytosol] + H+ [cytosol] + phosphate [cytosol]
   Genes: AMCSP14_RS11260 or AMCSP14_RS11270 or AMCSP14_RS11265 or (AMCSP14_RS07010 or AMCSP14_RS14705 or AMCSP14_RS11280 or AMCSP14_RS05090 or AMCSP14_RS08190)

54. Glycyl-L-aspartate transport via ABC system (GLYASPabc)
   ATP [cytosol] + Glycyl-L-aspartate [extracellular space] + H2O [cytosol] => ADP [cytosol] + Glycyl-L-aspartate [cytosol] + H+ [cytosol] + phosphate [cytosol]
   Genes: AMCSP14_RS11260 or AMCSP14_RS11270 or AMCSP14_RS11265 or (AMCSP14_RS11280 or AMCSP14_RS07010 or AMCSP14_RS14705 or AMCSP14_RS05090 or AMCSP14_RS08190)

55. Glycine betaine transport via ABC system (GLYBabc)
   ATP [cytosol] + glycine betaine [extracellular space] + H2O [cytosol] => ADP [cytosol] + glycine betaine [cytosol] + H+ [cytosol] + phosphate [cytosol]
   Genes: AMCSP14_RS11130 or AMCSP14_RS11125

56. Gly-Cys ABC transporter (GLYCYSabc)
   ATP [cytosol] + Gly-Cys [extracellular space] + H2O [cytosol] => ADP [cytosol] + Gly-Cys [cytosol] + H+ [cytosol] + phosphate [cytosol]
   Genes: AMCSP14_RS11260 or AMCSP14_RS11270 or AMCSP14_RS11265 or (AMCSP14_RS14705 or AMCSP14_RS07010 or AMCSP14_RS11280 or AMCSP14_RS05090 or AMCSP14_RS08190)

57. Glycerol Transport via Channel (GLYCt)
   Glycerol [cytosol] <=> Glycerol [extracellular space]
   Genes: AMCSP14_RS13380

58. Glycyl-L-glutamine transport via ABC system (GLYGLNabc)
   ATP [cytosol] + Glycyl-L-glutamine [extracellular space] + H2O [cytosol] => ADP [cytosol] + Glycyl-L-glutamine [cytosol] + H+ [cytosol] + phosphate [cytosol]
   Genes: AMCSP14_RS11260 or AMCSP14_RS11270 or AMCSP14_RS11265 or (AMCSP14_RS05090 or AMCSP14_RS08190 or AMCSP14_RS14705 or AMCSP14_RS07010 or AMCSP14_RS11280)

59. Glycyl-L-glutamate transport via ABC system (GLYGLUabc)
   ATP [cytosol] + Glycyl-L-glutamate [extracellular space] + H2O [cytosol] => ADP [cytosol] + Glycyl-L-glutamate [cytosol] + H+ [cytosol] + phosphate [cytosol]
   Genes: AMCSP14_RS11260 or AMCSP14_RS11270 or AMCSP14_RS11265 or (AMCSP14_RS14705 or AMCSP14_RS07010 or AMCSP14_RS11280 or AMCSP14_RS05090 or AMCSP14_RS08190)

60. Transport of Glycylleucine by the Apical Pept1 Amino Acid Transporters (GLYLEUPEPT1tc)
   Glycylleucine [extracellular space] + H+ [extracellular space] => Glycylleucine [cytosol] + H+ [cytosol]
   Genes: AMCSP14_RS11260 or AMCSP14_RS11270 or AMCSP14_RS11265 or (AMCSP14_RS14705 or AMCSP14_RS07010 or AMCSP14_RS11280 or AMCSP14_RS05090 or AMCSP14_RS08190)

61. Glycyl-L-methionine transport via ABC system (GLYMETabc)
   ATP [cytosol] + Glycyl-L-methionine [extracellular space] + H2O [cytosol] => ADP [cytosol] + Glycyl-L-methionine [cytosol] + H+ [cytosol] + phosphate [cytosol]
   Genes: AMCSP14_RS11260 or AMCSP14_RS11270 or AMCSP14_RS11265 or (AMCSP14_RS08190 or AMCSP14_RS05090 or AMCSP14_RS14705 or AMCSP14_RS07010 or AMCSP14_RS11280)

62. Glycyl-L-phenylalanine transport via ABC system (GLYPHEabc)
   ATP [cytosol] + Glycylphenylalanine [extracellular space] + H2O [cytosol] => ADP [cytosol] + Glycylphenylalanine [cytosol] + H+ [cytosol] + phosphate [cytosol]
   Genes: AMCSP14_RS11260 or AMCSP14_RS11270 or AMCSP14_RS11265 or (AMCSP14_RS11280 or AMCSP14_RS07010 or AMCSP14_RS14705 or AMCSP14_RS05090 or AMCSP14_RS08190)

63. Glycyl-L-proline transport via ABC system (GLYPROabc)
   ATP [cytosol] + Glycylproline [extracellular space] + H2O [cytosol] => ADP [cytosol] + Glycylproline [cytosol] + H+ [cytosol] + phosphate [cytosol]
   Genes: AMCSP14_RS11260 or AMCSP14_RS11270 or AMCSP14_RS11265 or (AMCSP14_RS05090 or AMCSP14_RS08190 or AMCSP14_RS07010 or AMCSP14_RS14705 or AMCSP14_RS11280)

64. Glycyl-L-tyrosine transport via ABC system (GLYTYRabc)
   ATP [cytosol] + Glycyl-L-tyrosine [extracellular space] + H2O [cytosol] => ADP [cytosol] + Glycyl-L-tyrosine [cytosol] + H+ [cytosol] + phosphate [cytosol]
   Genes: AMCSP14_RS11260 or AMCSP14_RS11270 or AMCSP14_RS11265 or (AMCSP14_RS11280 or AMCSP14_RS14705 or AMCSP14_RS07010 or AMCSP14_RS08190 or AMCSP14_RS05090)

65. H2O Transport via Diffusion (H2Ot)
   H2O [extracellular space] <=> H2O [cytosol]

66. Heme transport via ABC system (HEMEti), EC 3.6.3.41
   ATP [cytosol] + H2O [cytosol] + Protoheme [extracellular space] => ADP [cytosol] + H+ [cytosol] + Protoheme [cytosol] + phosphate [cytosol]

67. Mercury (Hg+2) ABC transporter (HG2abc)
   ATP [cytosol] + H2O [cytosol] + Hg2+ [cytosol] => ADP [cytosol] + H+ [cytosol] + Hg2+ [extracellular space] + phosphate [cytosol]
   Genes: AMCSP14_RS06595 or AMCSP14_RS12975

68. L-histidine reversible transport via proton symport (HISt2r)
   H+ [extracellular space] + L-histidine [extracellular space] <=> H+ [cytosol] + L-histidine [cytosol]

69. Hydroxymethylpyrimidine transport via ABC (HMPyrABC)
   4-Amino-5-hydroxymethyl-2-methylpyrimidine [extracellular space] + ATP [cytosol] + H2O [cytosol] => 4-Amino-5-hydroxymethyl-2-methylpyrimidine [cytosol] + ADP [cytosol] + H+ [cytosol] + phosphate [cytosol]
   Genes: 914142.3.655_26.peg or 914142.3.656_29.peg

70. L-isoleucine transport via ABC system (ILEabc)
   ATP [cytosol] + H2O [cytosol] + L-isoleucine [extracellular space] => ADP [cytosol] + H+ [cytosol] + L-isoleucine [cytosol] + phosphate [cytosol]
   Genes: 914142.3.683_22.peg or 914142.3.685_23.peg or 914142.3.686_26.peg or 914142.3.687_25.peg or 914142.3.688_24.peg

71. Transport of L-Isoleucine  via Diffusion (ILEtec)
   L-isoleucine [extracellular space] <=> L-isoleucine [cytosol]
   Genes: 914142.3.146_29.peg

72. L isoleucine transport in via proton symport (ILEt2)
   H+ [extracellular space] + L-isoleucine [extracellular space] => H+ [cytosol] + L-isoleucine [cytosol]
   Genes: AMCSP14_RS06175

73. Transport of L-Isoleucine  via Sodium Symport (ILEt4)
   L-isoleucine [extracellular space] + Sodium [extracellular space] => L-isoleucine [cytosol] + Sodium [cytosol]
   Genes: 914142.3.573_27.peg

74. Inulin import through ABC transport system (INULINabc)
   ATP [cytosol] + H2O [cytosol] + Chicory inulin [extracellular space] => ADP [cytosol] + H+ [cytosol] + Chicory inulin [cytosol] + phosphate [cytosol]

75. Lactose transport via PEP:Pyr PTS (LACpts), EC 2.8.3.1
   Lactose [extracellular space] + Phosphoenolpyruvate [cytosol] => Lactose 6-phosphate [cytosol] + Pyruvate [cytosol]
   Genes: (AMCSP14_RS12845 or AMCSP14_RS05550) or (AMCSP14_RS12850 or AMCSP14_RS05540) or (AMCSP14_RS12845 or AMCSP14_RS05550)

76. L-leucine transport via ABC system (LEUabc)
   ATP [cytosol] + H2O [cytosol] + L-leucine [extracellular space] => ADP [cytosol] + H+ [cytosol] + L-leucine [cytosol] + phosphate [cytosol]
   Genes: 914142.3.683_22.peg or 914142.3.685_23.peg or 914142.3.686_26.peg or 914142.3.687_25.peg or 914142.3.688_24.peg

77. L-leucine reversible transport via proton symport (LEUt2r)
   H+ [extracellular space] + L-leucine [extracellular space] <=> H+ [cytosol] + L-leucine [cytosol]
   Genes: AMCSP14_RS06175

78. Transport of L-Leucine via Sodium Symport (LEUt4)
   L-leucine [extracellular space] + Sodium [extracellular space] => L-leucine [cytosol] + Sodium [cytosol]
   Genes: 914142.3.573_27.peg

79. L-lysine reversible transport via proton symport (LYSt2r)
   H+ [extracellular space] + L-lysine [extracellular space] <=> H+ [cytosol] + L-lysine [cytosol]
   Genes: 914142.3.409_23.peg

80. L-Lactate Reversible Transport via Proton Symport (L_LACt2r)
   H+ [extracellular space] + L-lactate [extracellular space] <=> H+ [cytosol] + L-lactate [cytosol]

81. maltohexaose transport via ABC system (MALTHXabc)
   ATP [cytosol] + H2O [cytosol] + Maltohexaose [extracellular space] => ADP [cytosol] + H+ [cytosol] + Maltohexaose [cytosol] + phosphate [cytosol]
   Genes: AMCSP14_RS13015 or AMCSP14_RS13020 or AMCSP14_RS13010

82. Maltotriose transport via ABC system (MALTTRabc), EC 3.6.3
   ATP [cytosol] + H2O [cytosol] + maltotriose [extracellular space] => ADP [cytosol] + H+ [cytosol] + maltotriose [cytosol] + phosphate [cytosol]
   Genes: AMCSP14_RS13020 and unknown gene and AMCSP14_RS13010 and AMCSP14_RS13015

83. maltose transport via ABC system (MALTabc), EC 3.6.3.19
   ATP [cytosol] + H2O [cytosol] + Maltose [extracellular space] => ADP [cytosol] + H+ [cytosol] + Maltose [cytosol] + phosphate [cytosol]
   Genes: (AMCSP14_RS11310 and (AMCSP14_RS11300 or AMCSP14_RS10810) and (AMCSP14_RS11305 or AMCSP14_RS03860)) or AMCSP14_RS07920 or (AMCSP14_RS13020 and AMCSP14_RS13015 and AMCSP14_RS13010)

84. maltose transport via PEP:Pyr PTS (MALTpts)
   Maltose [extracellular space] + Phosphoenolpyruvate [cytosol] => Maltose 6-phosphate [cytosol] + Pyruvate [cytosol]
   Genes: AMCSP14_RS06730 and unknown gene and (AMCSP14_RS12805 or AMCSP14_RS14195) and AMCSP14_RS06730

85. mannotriose transport via ABC transporter (MANTRabc)
   ATP [cytosol] + H2O [cytosol] + mannotriose (beta-1,4) [extracellular space] => ADP [cytosol] + H+ [cytosol] + mannotriose (beta-1,4) [cytosol] + phosphate [cytosol]

86. D-mannose transport via PEP:Pyr PTS (MANpts)
   D-Mannose [extracellular space] + Phosphoenolpyruvate [cytosol] => D-Mannose 6-phosphate [cytosol] + Pyruvate [cytosol]
   Genes: (AMCSP14_RS04755 or AMCSP14_RS13265) or ((AMCSP14_RS04760 or AMCSP14_RS13270) and AMCSP14_RS04765 and unknown gene and AMCSP14_RS04765 and (AMCSP14_RS14195 or AMCSP14_RS12805))

87. L-methionyl-L-alanine transport via ABC system (METALAabc)
   ATP [cytosol] + H2O [cytosol] + L-methionyl-L-alanine [extracellular space] => ADP [cytosol] + H+ [cytosol] + L-methionyl-L-alanine [cytosol] + phosphate [cytosol]
   Genes: AMCSP14_RS11260 or AMCSP14_RS11270 or AMCSP14_RS11265 or (AMCSP14_RS14705 or AMCSP14_RS07010 or AMCSP14_RS11280 or AMCSP14_RS05090 or AMCSP14_RS08190)

88. D-methionine transport via ABC system (METDabc)
   ATP [cytosol] + H2O [cytosol] + D-Methionine [extracellular space] => ADP [cytosol] + H+ [cytosol] + D-Methionine [cytosol] + phosphate [cytosol]
   Genes: unknown gene and AMCSP14_RS04210 and AMCSP14_RS04195

89. L-methionine S-oxide transport via ABC system (METSOX1abc)
   ATP [cytosol] + H2O [cytosol] + L-Methionine Sulfoxide [extracellular space] => ADP [cytosol] + H+ [cytosol] + L-Methionine Sulfoxide [cytosol] + phosphate [cytosol]
   Genes: AMCSP14_RS04195 and AMCSP14_RS04210 and unknown gene

90. L-methionine R-oxide transport via ABC system (METSOX2abc)
   ATP [cytosol] + H2O [cytosol] + L-methionine-R-sulfoxide [extracellular space] => ADP [cytosol] + H+ [cytosol] + L-methionine-R-sulfoxide [cytosol] + phosphate [cytosol]
   Genes: unknown gene and AMCSP14_RS04210 and AMCSP14_RS04195

91. L-methionine transport via ABC system (METabc)
   ATP [cytosol] + H2O [cytosol] + L-methionine [extracellular space] => ADP [cytosol] + H+ [cytosol] + L-methionine [cytosol] + phosphate [cytosol]
   Genes: 914142.3.149_25.peg or 914142.3.152_24.peg or 914142.3.1633_23.peg or 914142.3.1700_23.peg or 914142.3.440_26.peg or 914142.3.442_27.peg or 914142.3.443_28.peg or 914142.3.632_23.peg

92. Menaquinone secretion (menaquinone 7) (MK7te)
   Menaquinone 7 [extracellular space] => Menaquinone 7 [cytosol]

93. mannitol transport via PEP:Pyr PTS (MNLpts)
   D-Mannitol [extracellular space] + Phosphoenolpyruvate [cytosol] => D-Mannitol 1-phosphate [cytosol] + Pyruvate [cytosol]
   Genes: unknown genes and (AMCSP14_RS14195 or AMCSP14_RS12805)

94. manganese transport via ABC system (MNabc), EC 3.6.3.35
   ATP [cytosol] + H2O [cytosol] + Mn2+ [extracellular space] => ADP [cytosol] + H+ [cytosol] + Mn2+ [cytosol] + phosphate [cytosol]
   Genes: AMCSP14_RS10170 and unknown gene and AMCSP14_RS10160 and AMCSP14_RS10165

95. Nicotinic acid transport in via ABC transporter (NACabc)
   ATP [cytosol] + H2O [cytosol] + Nicotinate [extracellular space] => ADP [cytosol] + H+ [cytosol] + Nicotinate [cytosol] + phosphate [cytosol]
   Genes: 914142.3.1107.peg

96. Sodium Proton Antiporter (H:Na Is 1:1) (NAt3_1)
   H+ [extracellular space] + Sodium [cytosol] <=> H+ [cytosol] + Sodium [extracellular space]
   Genes: AMCSP14_RS06295 or (AMCSP14_RS06295 and unknown gene)

97. Nicotinamide transport by proton symport reversible (NCAMt2r)
   H+ [cytosol] + Nicotinamide [cytosol] <=> H+ [extracellular space] + Nicotinamide [extracellular space]

98. Transport of Ammonium ion (NH4tb), EC 3.2.1.18
   Ammonium [extracellular space] <=> Ammonium [cytosol]

99. NMN permease (NMNP)
   NMN [extracellular space] => NMN [cytosol]
   Genes: 914142.3.1606_8.peg

100. O2 transport in via diffusion (O2t5i)
   O2 [extracellular space] => O2 [cytosol]

101. Lead (Pb+2) ABC transporter (PBt)
   ATP [cytosol] + H2O [cytosol] + Lead [cytosol] => ADP [cytosol] + H+ [cytosol] + Lead [extracellular space] + phosphate [cytosol]
   Genes: AMCSP14_RS12975 or AMCSP14_RS06595

102. phosphate transport via ABC system (PIabc), EC 3.6.3.27
   ATP [cytosol] + H2O [cytosol] + phosphate [extracellular space] => ADP [cytosol] + H+ [cytosol] + 2 phosphate [cytosol]
   Genes: (AMCSP14_RS09455 or AMCSP14_RS12900) and (AMCSP14_RS09445 or AMCSP14_RS12910) and (AMCSP14_RS09450 or AMCSP14_RS12905) and (AMCSP14_RS12915 or AMCSP14_RS09435 or AMCSP14_RS09440)

103. PIt7ir
   3 Sodium [extracellular space] + phosphate [extracellular space] => 3 Sodium [cytosol] + phosphate [cytosol]
   Genes: AMCSP14_RS05625

104. Pantothenate transport via ECF transporter (PNTOabc)
   ATP [cytosol] + H2O [cytosol] + (R)-Pantothenate [extracellular space] => ADP [cytosol] + H+ [cytosol] + phosphate [cytosol] + (R)-Pantothenate [cytosol]

105. L-proline transport via ABC system (PROabc)
   ATP [cytosol] + H2O [cytosol] + L-proline [extracellular space] => ADP [cytosol] + H+ [cytosol] + phosphate [cytosol] + L-proline [cytosol]
   Genes: AMCSP14_RS11130 or AMCSP14_RS11125

106. Putrescine-ABC transport (PTRCabc), EC 3.6.3.31
   ATP [cytosol] + H2O [cytosol] + Putrescine [extracellular space] => ADP [cytosol] + H+ [cytosol] + phosphate [cytosol] + Putrescine [cytosol]
   Genes: unknown genes and AMCSP14_RS09390 and AMCSP14_RS09400 and unknown gene and AMCSP14_RS09395 and AMCSP14_RS09385

107. Pyridoxine transport via ECF transporter (PYDXNabc)
   ATP [cytosol] + H2O [cytosol] + Pyridoxine [extracellular space] => ADP [cytosol] + H+ [cytosol] + phosphate [cytosol] + Pyridoxine [cytosol]
   Genes: 914142.3.1367_18.peg

108. Ubiquinone-8 uptake via ABC transporter (Q8abc)
   ATP [cytosol] + H2O [cytosol] + Ubiquinone-8 [extracellular space] => ADP [cytosol] + H+ [cytosol] + phosphate [cytosol] + Ubiquinone-8 [cytosol]

109. raffinose transport via ABC system (import) (RAFFabc)
   ATP [cytosol] + H2O [cytosol] + Raffinose [extracellular space] => ADP [cytosol] + H+ [cytosol] + phosphate [cytosol] + Raffinose [cytosol]

110. riboflavin transport in via proton symport reversible (RIBFLVt2r)
   H+ [extracellular space] + Riboflavin [extracellular space] <=> H+ [cytosol] + Riboflavin [cytosol]
   Genes: AMCSP14_RS05595

111. Riboflavin Transport (ATP Dependent) (RIBFLVt3)
   ATP [cytosol] + H2O [cytosol] + Riboflavin [extracellular space] => ADP [cytosol] + H+ [cytosol] + phosphate [cytosol] + Riboflavin [cytosol]
   Genes: 914142.3.445.peg

112. salicin transport via PEP:Pyr PTS (SALCpts)
   Phosphoenolpyruvate [cytosol] + Salicin [extracellular space] => Pyruvate [cytosol] + Salicin 6-phosphate [cytosol]
   Genes: AMCSP14_RS05970 and AMCSP14_RS05970 and AMCSP14_RS05970 and unknown gene and (AMCSP14_RS14195 or AMCSP14_RS12805)

113. D sorbitol transport via PEPPyr PTS (SBTpts)
   Phosphoenolpyruvate [cytosol] + D-glucitol [extracellular space] => Pyruvate [cytosol] + D-Sorbitol 6-phosphate [cytosol]
   Genes: unknown gene and (AMCSP14_RS12805 or AMCSP14_RS14195) and unknown genes

114. sulfate transport in via proton symport (SO4t2)
   H+ [extracellular space] + sulfate [extracellular space] <=> H+ [cytosol] + sulfate [cytosol]

115. spermidine transport via ABC system (SPMDabc), EC 3.6.3.31
   ATP [cytosol] + H2O [cytosol] + Spermidine [extracellular space] => ADP [cytosol] + H+ [cytosol] + phosphate [cytosol] + Spermidine [cytosol]
   Genes: unknown gene and AMCSP14_RS09390 and unknown gene and AMCSP14_RS09400 and unknown gene and AMCSP14_RS09385 and AMCSP14_RS09395

116. stachyose transport via ABC system (import) (STYSabc)
   ATP [cytosol] + H2O [cytosol] + Stachyose [extracellular space] => ADP [cytosol] + H+ [cytosol] + phosphate [cytosol] + Stachyose [cytosol]

117. succinate transport via proton symport (SUCCt2r)
   H+ [extracellular space] + Succinate [extracellular space] <=> H+ [cytosol] + Succinate [cytosol]

118. sucrose transport via PEP:Pyr PTS (SUCpts), EC 2.7.1.69
   Phosphoenolpyruvate [cytosol] + Sucrose [extracellular space] => Pyruvate [cytosol] + Sucrose 6-phosphate [cytosol]
   Genes: (AMCSP14_RS12805 or AMCSP14_RS14195) and unknown gene and AMCSP14_RS10520 and AMCSP14_RS10520

119. thiamine transport via ABC system (THMabc)
   ATP [cytosol] + H2O [cytosol] + Thiamin [extracellular space] => ADP [cytosol] + H+ [cytosol] + phosphate [cytosol] + Thiamin [cytosol]
   Genes: 914142.3.2069_25.peg or 914142.3.2070_43.peg or 914142.3.2071_44.peg

120. L-threonine reversible transport via proton symport (THRt2r)
   H+ [extracellular space] + L-threonine [extracellular space] <=> H+ [cytosol] + L-threonine [cytosol]

121. Trimethylamine N-oxide transport via proton symport, reversible (TMAOt2r)
   H+ [extracellular space] + Trimethylamine N-oxide [extracellular space] <=> H+ [cytosol] + Trimethylamine N-oxide [cytosol]

122. Trimethylamine transport via proton symport, reversible (TMAt2r)
   H+ [extracellular space] + trimethylamine [extracellular space] <=> H+ [cytosol] + trimethylamine [cytosol]

123. trehalose transport via PEP:Pyr PTS (TREpts), EC 2.7.1.69
   Phosphoenolpyruvate [cytosol] + Trehalose [extracellular space] => Pyruvate [cytosol] + alpha,alpha-Trehalose 6-phosphate [cytosol]
   Genes: AMCSP14_RS11235 and AMCSP14_RS11235 and unknown gene and (AMCSP14_RS14195 or AMCSP14_RS12805)

124. uracil transport in via proton symport (URAt2)
   H+ [extracellular space] + uracil [extracellular space] => H+ [cytosol] + uracil [cytosol]
   Genes: AMCSP14_RS09015

125. L-valine transport via ABC system (VALabc)
   ATP [cytosol] + H2O [cytosol] + L-valine [extracellular space] => ADP [cytosol] + H+ [cytosol] + phosphate [cytosol] + L-valine [cytosol]
   Genes: 914142.3.683_22.peg or 914142.3.685_23.peg or 914142.3.686_26.peg or 914142.3.687_25.peg or 914142.3.688_24.peg

126. L-Valine Transport via Diffusion (Extracellular to Cytosol) (VALtec)
   L-valine [extracellular space] <=> L-valine [cytosol]
   Genes: 914142.3.146_29.peg

127. L valine transport in via proton symport (VALt2)
   H+ [extracellular space] + L-valine [extracellular space] => H+ [cytosol] + L-valine [cytosol]
   Genes: AMCSP14_RS06175

128. L-Valine Transport in via Sodium Symport (VALt4)
   Sodium [extracellular space] + L-valine [extracellular space] => Sodium [cytosol] + L-valine [cytosol]
   Genes: 914142.3.573_27.peg

129. xanthine transport in via proton symport (XANt2)
   H+ [extracellular space] + Xanthine [extracellular space] => H+ [cytosol] + Xanthine [cytosol]
   Genes: 914142.3.1595.peg

130. D-xylose transport via ABC system (XYLabc)
   ATP [cytosol] + H2O [cytosol] + aldehydo-D-xylose [extracellular space] => ADP [cytosol] + H+ [cytosol] + phosphate [cytosol] + aldehydo-D-xylose [cytosol]

131. Free Diffusion (r1421)
   formaldehyde [extracellular space] <=> formaldehyde [cytosol]

132. Major Facilitator(MFS) TCDB:2.A.1.14.6 (r2137)
   Chloride [extracellular space] <=> Chloride [cytosol]

133. 7-Aminoclonazepam transport, reversible, hypothetical reaction (t7ACZP)
   7-Aminoclonazepam [extracellular space] <=> 7-Aminoclonazepam [cytosol]

134. 7-Amino Nitrozepam transport, reversible, hypothetical reaction (tANZP)
   7-Amino Nitrozepam [extracellular space] <=> 7-Amino Nitrozepam [cytosol]

135. Chloramphenicol transport, reversible, hypothetical reaction (tCAP)
   Chloramphenicol [extracellular space] <=> Chloramphenicol [cytosol]

136. Clonazepam transport, reversible, hypothetical reaction (tCZP)
   Clonazepam [extracellular space] <=> Clonazepam [cytosol]

137. Nitrosochloramphenicol transport, reversible, hypothetical reaction (tNCAP)
   Nitrosochloramphenicol [extracellular space] <=> Nitrosochloramphenicol [cytosol]

138. Nitrazepam transport, reversible, hypothetical reaction (tNZP)
   Nitrazepam, Benzalin, Neozepam [extracellular space] <=> Nitrazepam, Benzalin, Neozepam [cytosol]

139. Copper transport via ABC system (Cuabc), EC 3.6.3.4
   ATP [cytosol] + Cu2+ [extracellular space] + H2O [cytosol] => ADP [cytosol] + Cu2+ [cytosol] + H+ [cytosol] + phosphate [cytosol]
   Genes: AMCSP14_RS06595 or AMCSP14_RS12975

140. Copper export via ATPase (Cut1), EC 3.6.3, 3.6.3.4
   ATP [cytosol] + Cu2+ [cytosol] + H2O [cytosol] => ADP [cytosol] + Cu2+ [extracellular space] + H+ [cytosol] + phosphate [cytosol]
   Genes: AMCSP14_RS12975 or AMCSP14_RS06595

141. magnesium transport via ABC system (MG2abc), EC 3.6.3.2
   ATP [cytosol] + H2O [cytosol] + magnesium [extracellular space] => ADP [cytosol] + H+ [cytosol] + magnesium [cytosol] + phosphate [cytosol]

142. magnesium transport in/out via permease (no H+) (MGt5)
   magnesium [cytosol] <=> magnesium [extracellular space]
   Genes: AMCSP14_RS04305 or AMCSP14_RS10670